akk_GCF_000020225.1 (Zhangjyfree/fast-mic-manuscript): CMP-8-amino-3,8-dideoxy-D-manno-octulosonate biosynthesis
Organism: an organism or community that the file does not name
3 reactions and 2 genes.

1. D-arabinose-5-phosphate aldose-ketose-isomerase (rxn01117_c0), EC 5.3.1.13
   D-Arabinose5-phosphate <=> D-Ribulose5-phosphate  (cytosol)
   Genes: NC_010655_1_526

2. phosphoenolpyruvate:D-arabinose-5-phosphate C-(1-carboxyvinyl)transferase (phosphate-hydrolysing, 2-carboxy-2-oxoethyl-forming) (rxn02331_c0), EC 2.5.1.55
   H2O + Phosphoenolpyruvate + D-Arabinose5-phosphate => Phosphate + 3-Deoxy-D-manno-octulosonate8-phosphate  (cytosol)
   Genes: NC_010655_1_681

3. 3-Deoxy-D-manno-octulosonate-8-phosphate 8-phosphohydrolase (rxn02404_c0), EC 3.1.3.45
   H2O + 3-Deoxy-D-manno-octulosonate8-phosphate => Phosphate + KDO  (cytosol)